Generated by homology with MetaCyc database (JunGeng/Microbiota-D3): nicotine biosynthesis
Organism: Dorea longicatena DSM 13814
3 reactions and 3 genes.

reaction | equation | compartment | EC | gene rule | PMID
L-ASPARTATE-OXID-RXN: L-aspartate oxidase | L-aspartate + oxygen -> hydrogen peroxide + 2-iminosuccinate + H+ | system | 1.4.3.16 | NQ508_RS03795 | -
QUINOLINATE-SYNTHA-RXN: quinolinate synthase | glycerone phosphate + 2-iminosuccinate -> phosphate + quinolinate + 2 H2O | system | 2.5.1.72 | nadA | -
QUINOPRIBOTRANS-RXN: quinolinate phosphoribosyl transferase (decarboxylating);quinolinate phosphoribosyltransferase (decarboxylating);nicotinate-nucleotide pyrophosphorylase | 2 H+ + 5-phospho-alpha-D-ribose 1-diphosphate + quinolinate -> CO2 + beta-nicotinate D-ribonucleotide + diphosphate | system | 2.4.2.19 | nadC | -